One subsystem of mbry_add_from_modelseed_3 (xinlia/BuildGEM), a genome-scale metabolic model of Methylocystis bryophila: 15 reactions.
The model file names no subsystems; reactions are grouped by the subsystem or pathway that their identifiers have in BiGG, VMH, KEGG or MetaCyc, so a group may be only a fragment of its pathway.

1. (2R,3S)-3-methylmalate:NAD+ oxidoreductase, EC 1.1.1.85
   NADH + CO2 + 2-Oxobutyrate -> NAD + D-erythro-3-Methylmalate  (cytosol)

2. (R)-2,3-Dihydroxy-3-methylpentanoate:NADP+ oxidoreductase (isomerizing), EC 1.1.1.86
   2,3-Dihydroxy-3-methylvalerate + NADP <-> (R)-3-Hydroxy-3-methyl-2-oxopentanoate + NADPH + H+  (cytosol)

3. (S)-2-Aceto-2-hydroxybutanoate:NADP+ oxidoreductase (isomerizing), EC 1.1.1.86, 5.4.99.3
   2-Aceto-2-hydroxybutanoate <-> (R)-3-Hydroxy-3-methyl-2-oxopentanoate  (cytosol)

4. 2-Isopropylmalate hydro-lyase, EC 4.2.1.33
   2-Isopropylmalate <-> 2-Isopropylmaleate + H2O  (cytosol)

5. 3-Isopropylmalate hydro-lyase, EC 4.2.1.33
   3-Isopropylmalate <-> H2O + 2-Isopropylmaleate  (cytosol)

6. 3-Isopropylmalate:NAD+ oxidoreductase, EC 1.1.1.85
   3-Isopropylmalate + NAD <-> 2-isopropyl-3-oxosuccinate + NADH + H+  (cytosol)

7. acetyl-CoA:3-methyl-2-oxobutanoate C-acetyltransferase (thioester-hydrolysing, carboxymethyl-forming), EC 2.3.3.13, 4.1.3.12
   CoA + H+ + 2-Isopropylmalate -> H2O + Acetyl-CoA + 3-Methyl-2-oxobutanoate  (cytosol)

8. (R)-2,3-Dihydroxy-3-methylbutanoate hydro-lyase, EC 4.2.1.9
   (2R)-2,3-dihydroxy-3-methylbutanoate -> H2O + 3-Methyl-2-oxobutanoate  (cytosol)

9. (S)-2-Acetolactate methylmutase, EC 1.1.1.86, 5.4.99.3
   (2S)-2-hydroxy-2-methyl-3-oxobutanoate <-> 2-Oxo-3-hydroxyisovalerate  (cytosol)

10. (R)-2,3-Dihydroxy-3-methylbutanoate:NADP+ oxidoreductase (isomerizing), EC 1.1.1.86
   2,3-Dihydroxy-isovalerate + NADP <-> NADPH + H+ + 2-Oxo-3-hydroxyisovalerate  (cytosol)

11. (R)-2,3-Dihydroxy-3-methylpentanoate hydro-lyase, EC 4.2.1.9
   2,3-Dihydroxy-3-methylvalerate -> H2O + 3MOP  (cytosol)

12. (R)-2-Methylmalate hydro-lyase, EC 4.2.1.35
   D-Citramalate -> H2O + Citraconate  (cytosol)

13. rxn02751
   Citraconate + H2O -> D-erythro-3-Methylmalate  (cytosol)

14. pyruvate:pyruvate acetaldehydetransferase (decarboxylating), EC 2.2.1.6, 4.1.3.18
   CO2 + (2S)-2-hydroxy-2-methyl-3-oxobutanoate -> 2 Pyruvate + H+  (cytosol)

15. pyruvate:2-oxobutanoate acetaldehydetransferase (decarboxylating), EC 2.2.1.6
   Pyruvate + H+ + 2-Oxobutyrate -> CO2 + 2-Aceto-2-hydroxybutanoate  (cytosol)

Subsystem: Valine, leucine and isoleucine biosynthesis